Cholesterol biosynthesis 3 (Kandustch-Russell pathway) in Homo sapiens
Subsystem of ecModel_batch (SysBioChalmers/EnzymeConstrained_humanModels), a genome-scale metabolic model of Homo sapiens. It holds 30 reactions and 9 genes.

reaction | equation | compartment | EC | gene rule | PMID
(No1) | H+ [cytosol] + lanosterol [cytosol] + NADPH [cytosol] + 0.0016244 prot_Q15392 [extracellular] → 24,25-dihydrolanosterol [cytosol] + NADP+ [cytosol] | several | - | DHCR24 | -
(No1) | 24,25-dihydrolanosterol [cytosol] + H+ [cytosol] + NADPH [cytosol] + O2 [cytosol] + 0.044092 prot_Q16850 [extracellular] → 4,4-dimethyl-14alpha-hydroxymethyl-5alpha-cholesta-8-en-3beta-ol [cytosol] + H2O [cytosol] + NADP+ [cytosol] | several | - | CYP51A1 | -
(No1) | 4,4-dimethyl-14alpha-hydroxymethyl-5alpha-cholesta-8-en-3beta-ol [cytosol] + H+ [cytosol] + NADPH [cytosol] + O2 [cytosol] + 0.044092 prot_Q16850 [extracellular] → 4,4-dimethyl-14alpha-formyl-5alpha-cholesta-8-en-3beta-ol [cytosol] + 2 H2O [cytosol] + NADP+ [cytosol] | several | - | CYP51A1 | -
(No1) | 4,4-dimethyl-14alpha-formyl-5alpha-cholesta-8-en-3beta-ol [cytosol] + NADPH [cytosol] + O2 [cytosol] + 0.044092 prot_Q16850 [extracellular] → 4,4-dimethyl-5alpha-cholesta-8,14-dien-3-beta-ol [cytosol] + formate [cytosol] + H2O [cytosol] + NADP+ [cytosol] | several | - | CYP51A1 | -
(arm) | 4,4-dimethyl-5alpha-cholesta-8,14-dien-3-beta-ol + H+ + NADPH → pmet_HMR_1540 | cytosol | - | LBR or TM7SF2 | -
(No1) | 0.00429 prot_Q14739 [extracellular] + pmet_HMR_1540 [cytosol] → 4,4-dimethyl-5alpha-cholesta-8-en-3-beta-ol [cytosol] + NADP+ [cytosol] | several | - | LBR | -
(arm) | 4,4-dimethyl-5alpha-cholesta-8-en-3-beta-ol + H+ + NADPH + O2 → pmet_HMR_1543 | cytosol | - | MSMO1 or FAXDC2 | -
(No1) | 1.177e-05 prot_Q15800 [extracellular] + pmet_HMR_1543 [cytosol] → 4alpha-hydroxymethyl-4beta-methyl-5alpha-cholesta-8-en-3beta-ol [cytosol] + H2O [cytosol] + NADP+ [cytosol] | several | - | MSMO1 | -
(arm) | 4alpha-hydroxymethyl-4beta-methyl-5alpha-cholesta-8-en-3beta-ol + H+ + NADPH + O2 → pmet_HMR_1544 | cytosol | - | MSMO1 or FAXDC2 | -
(No1) | 1.177e-05 prot_Q15800 [extracellular] + pmet_HMR_1544 [cytosol] → 4alpha-formyl-4beta-methyl-5alpha-cholesta-8-en-3beta-ol [cytosol] + 2 H2O [cytosol] + NADP+ [cytosol] | several | - | MSMO1 | -
(arm) | 4alpha-formyl-4beta-methyl-5alpha-cholesta-8-en-3beta-ol + H+ + NADPH + O2 → pmet_HMR_1545 | cytosol | - | MSMO1 or FAXDC2 | -
(No1) | 1.177e-05 prot_Q15800 [extracellular] + pmet_HMR_1545 [cytosol] → 4alpha-carboxy-4beta-methyl-5alpha-cholesta-8-en-3beta-ol [cytosol] + H2O [cytosol] + NADP+ [cytosol] | several | - | MSMO1 | -
(No1) | 4alpha-carboxy-4beta-methyl-5alpha-cholesta-8-en-3beta-ol [cytosol] + NADP+ [cytosol] + 1.1067e-06 prot_Q15738 [extracellular] → 4alpha-methyl-5alpha-cholesta-8-en-3-one [cytosol] + CO2 [cytosol] + H+ [cytosol] + NADPH [cytosol] | several | - | NSDHL | -
(No1) | 4alpha-methyl-5alpha-cholesta-8-en-3-one [cytosol] + H+ [cytosol] + NADPH [cytosol] + 0.00038052 prot_P56937 [extracellular] → 4alpha-methyl-cholesta-8-enol [cytosol] + NADP+ [cytosol] | several | - | HSD17B7 | -
(arm) | 4alpha-methyl-cholesta-8-enol + H+ + NADPH + O2 → pmet_HMR_1548 | cytosol | - | MSMO1 or FAXDC2 | -
(No1) | 1.177e-05 prot_Q15800 [extracellular] + pmet_HMR_1548 [cytosol] → 4alpha-hydroxymethyl-5alpha-cholesta-8-en-3beta-ol [cytosol] + H2O [cytosol] + NADP+ [cytosol] | several | - | MSMO1 | -
(arm) | 4alpha-hydroxymethyl-5alpha-cholesta-8-en-3beta-ol + H+ + NADPH + O2 → pmet_HMR_1549 | cytosol | - | MSMO1 or FAXDC2 | -
(No1) | 1.177e-05 prot_Q15800 [extracellular] + pmet_HMR_1549 [cytosol] → 4alpha-formyl-5alpha-cholesta-8-en-3beta-ol [cytosol] + 2 H2O [cytosol] + NADP+ [cytosol] | several | - | MSMO1 | -
(arm) | 4alpha-formyl-5alpha-cholesta-8-en-3beta-ol + H+ + NADPH + O2 → pmet_HMR_1550 | cytosol | - | MSMO1 or FAXDC2 | -
(No1) | 1.177e-05 prot_Q15800 [extracellular] + pmet_HMR_1550 [cytosol] → 4alpha-carboxy-5alpha-cholesta-8-en-3beta-ol [cytosol] + H2O [cytosol] + NADP+ [cytosol] | several | - | MSMO1 | -
(No1) | 4alpha-carboxy-5alpha-cholesta-8-en-3beta-ol [cytosol] + NADP+ [cytosol] + 1.1067e-06 prot_Q15738 [extracellular] → 5alpha-cholesta-8-en-3-one [cytosol] + CO2 [cytosol] + H+ [cytosol] + NADPH [cytosol] | several | - | NSDHL | -
(No1) | 5alpha-cholesta-8-en-3-one [cytosol] + H+ [cytosol] + NADPH [cytosol] + 0.00038052 prot_P56937 [extracellular] → cholestenol [cytosol] + NADP+ [cytosol] | several | - | HSD17B7 | -
(No1) | cholestenol [cytosol] + 0.00065669 prot_Q15125 [extracellular] → lathosterol [cytosol] | several | - | EBP | -
(No2) | 1.177e-05 prot_Q96IV6 [extracellular] + pmet_HMR_1550 [cytosol] → 4alpha-carboxy-5alpha-cholesta-8-en-3beta-ol [cytosol] + H2O [cytosol] + NADP+ [cytosol] | several | - | FAXDC2 | -
(No2) | 1.177e-05 prot_Q96IV6 [extracellular] + pmet_HMR_1549 [cytosol] → 4alpha-formyl-5alpha-cholesta-8-en-3beta-ol [cytosol] + 2 H2O [cytosol] + NADP+ [cytosol] | several | - | FAXDC2 | -
(No2) | 1.177e-05 prot_Q96IV6 [extracellular] + pmet_HMR_1548 [cytosol] → 4alpha-hydroxymethyl-5alpha-cholesta-8-en-3beta-ol [cytosol] + H2O [cytosol] + NADP+ [cytosol] | several | - | FAXDC2 | -
(No2) | 1.177e-05 prot_Q96IV6 [extracellular] + pmet_HMR_1545 [cytosol] → 4alpha-carboxy-4beta-methyl-5alpha-cholesta-8-en-3beta-ol [cytosol] + H2O [cytosol] + NADP+ [cytosol] | several | - | FAXDC2 | -
(No2) | 1.177e-05 prot_Q96IV6 [extracellular] + pmet_HMR_1544 [cytosol] → 4alpha-formyl-4beta-methyl-5alpha-cholesta-8-en-3beta-ol [cytosol] + 2 H2O [cytosol] + NADP+ [cytosol] | several | - | FAXDC2 | -
(No2) | 1.177e-05 prot_Q96IV6 [extracellular] + pmet_HMR_1543 [cytosol] → 4alpha-hydroxymethyl-4beta-methyl-5alpha-cholesta-8-en-3beta-ol [cytosol] + H2O [cytosol] + NADP+ [cytosol] | several | - | FAXDC2 | -
(No2) | 0.00429 prot_O76062 [extracellular] + pmet_HMR_1540 [cytosol] → 4,4-dimethyl-5alpha-cholesta-8-en-3-beta-ol [cytosol] + NADP+ [cytosol] | several | - | TM7SF2 | -